One subsystem of Model Exported from COBRA Toolbox (hongzhonglu/yeast_GEM_multi_omics_analysis), a genome-scale metabolic model of Saccharomyces cerevisiae S288C: 15 reactions and 4 genes.

1. UDPgalactose transport
   UDP-D-galactose (s_1541) => UDP-D-galactose (s_1542)  (cytoplasm)
   Genes: HUT1 [YPL244C]

2. GDP transport
   GDP (s_0740) <=> GDP (s_0739)  (cytoplasm)

3. H+ diffusion
   H+ (s_0794) <=> H+ (s_0797)  (cytoplasm)

4. water diffusion
   H2O (s_0803) <=> H2O (s_0806)  (cytoplasm)

5. ceramide transport
   ceramide backbone (s_3721) => ceramide backbone (s_3722)  (cytoplasm)
   Note: pseudo-reaction part of the SLIMEr formalism (PR #112); units in mg/gDWh

6. inositol phosphomannosylinositol phosphoceramide transport
   inositol phosphomannosylinositol phosphoceramide backbone (s_0859) => inositol phosphomannosylinositol phosphoceramide backbone (s_3723)  (cytoplasm)
   Note: pseudo-reaction part of the SLIMEr formalism (PR #112); units in mg/gDWh

7. inositol-P-ceramide transport
   inositol-P-ceramide backbone (s_0892) => inositol-P-ceramide backbone (s_3724)  (cytoplasm)
   Note: pseudo-reaction part of the SLIMEr formalism (PR #112); units in mg/gDWh

8. mannosylinositol phosphorylceramide transport
   mannosylinositol phosphorylceramide backbone (s_1114) => mannosylinositol phosphorylceramide backbone (s_3725)  (cytoplasm)
   Note: pseudo-reaction part of the SLIMEr formalism (PR #112); units in mg/gDWh

9. Calcium-transporting ATPase 2 (EC 3.6.3.8) (Golgi Ca(2+)-ATPase)
   H2O + Ca(2+) + ATP => H+ + phosphate + Ca(2+) + ADP  (cytoplasm)
   Genes: PMR1 [YGL167C]
   Note: added after new annotation (PR #142)

10. Anion/proton exchange transporter GEF1 (CLC protein GEF1) (ClC-A) (ClC-Y1) (Voltage-gated chloride channel) [Cleaved into: GEF1 N-terminal; GEF1 C-terminal]
   chloride (s_3926) <=> chloride (s_3778)  (cytoplasm)
   Genes: GEF1 [YJR040W]
   Note: added after new annotation (PR #142)

11. Copper-transporting ATPase (EC 3.6.3.54) (Cu(2+)-ATPase)
   ATP + H2O + Cu2(+) => ADP + H+ + phosphate + Cu2(+)  (cytoplasm)
   Genes: CCC2 [YDR270W]
   Note: added after new annotation (PR #142)

12. phosphate transport
   phosphate (s_1322) <=> phosphate (s_1325)  (cytoplasm)

13. UDP transport
   UDP (s_1538) <=> UDP (s_1539)  (cytoplasm)
   Note: added after Gapfilling (PR #185); unknown transporter

14. UMP transport
   UMP (s_1545) <=> UMP (s_1546)  (cytoplasm)

15. UDP-N-acetyl-alpha-D-glucosamine transport
   UDP-N-acetyl-alpha-D-glucosamine (s_1544) <=> UDP-N-acetyl-alpha-D-glucosamine (s_4025)  (cytoplasm)

Subsystem: Transport [c, g]